Omega-6 fatty acid metabolism in Homo sapiens
Subsystem of blankName (QuantitativeBiology/ai-hackathon-humangem), a genome-scale metabolic model of Homo sapiens. It holds 59 reactions and 38 genes.

1. linoleoyl-CoA,ferrocytochrome b5:oxygen oxidoreductase (6,7 cis-dehydrogenating), EC 1.14.19.3
   H+ + linoleoyl-CoA + NADPH + O2 => gamma-linolenoyl-CoA + 2 H2O + NADP+  (cytosol)
   Genes: FADS2 or FADS1 or FADS3

2. MAR02371, EC 2.3.1.199
   gamma-linolenoyl-CoA + H+ + malonyl-CoA => 3-oxo-dihomo-gamma-linolenoyl-CoA + CO2 + CoA  (cytosol)
   Genes: ELOVL5 or ELOVL1 or ELOVL4 or ELOVL3 or ELOVL7 or ELOVL6 or ELOVL2
   Evidence: PMID 10970790, 10970790

3. MAR02374
   3-oxo-dihomo-gamma-linolenoyl-CoA + H+ + NADPH => 3(S)-hydroxy-dihomo-gamma-linolenoyl-CoA + NADP+  (cytosol)

4. MAR02376
   3(S)-hydroxy-dihomo-gamma-linolenoyl-CoA => H2O + trans-2-cis,cis,cis-8,11,14-eicosatetraenoyl-CoA  (cytosol)

5. MAR02378, EC 1.3.1.93
   H+ + NADPH + trans-2-cis,cis,cis-8,11,14-eicosatetraenoyl-CoA => dihomo-gamma-linolenoyl-CoA + NADP+  (cytosol)
   Genes: TECR or TECRL
   Evidence: PMID 10970790, 10970790

6. MAR02380, EC 1.14.19.-
   dihomo-gamma-linolenoyl-CoA + H+ + NADPH + O2 => arachidonyl-CoA + 2 H2O + NADP+  (cytosol)
   Genes: FADS2 or FADS1 or FADS3

7. MAR02383, EC 2.3.1.199
   arachidonyl-CoA + H+ + malonyl-CoA => 3-oxo-docosa-7,10,13,16-all-cis-tetraenoyl-CoA + CO2 + CoA  (cytosol)
   Genes: ELOVL5 or ELOVL1 or ELOVL4 or ELOVL3 or ELOVL7 or ELOVL6 or ELOVL2
   Evidence: PMID 10970790, 10970790

8. MAR02387, EC 1.1.1.330
   3-oxo-docosa-7,10,13,16-all-cis-tetraenoyl-CoA + H+ + NADPH => 3(S)-hydroxy-docosa-7,10,13,16-all-cis-tetraenoyl-CoA + NADP+  (cytosol)
   Genes: HSD17B12
   Evidence: PMID 10970790, 10970790

9. MAR02389, EC 4.2.1.134
   3(S)-hydroxy-docosa-7,10,13,16-all-cis-tetraenoyl-CoA => (2E,7Z,10Z,13Z,16Z)-docosapentaenoyl-CoA + H2O  (cytosol)
   Genes: HACD3 or HIGD2A or HACD1 or HACD4 or HACD2
   Evidence: PMID 10970790, 10970790

10. MAR02391
   (2E,7Z,10Z,13Z,16Z)-docosapentaenoyl-CoA + H+ + NADPH => (7Z,10Z,13Z,16Z)-docosatetraenoyl-CoA + NADP+  (cytosol)

11. MAR02393
   (7Z,10Z,13Z,16Z)-docosatetraenoyl-CoA + H+ + NADPH + O2 => (4Z,7Z,10Z,13Z,16Z)-docosapentaenoyl-CoA + 2 H2O + NADP+  (cytosol)

12. MAR02395, EC 2.3.1.199
   (7Z,10Z,13Z,16Z)-docosatetraenoyl-CoA + H+ + malonyl-CoA => 3-oxo-tetracosa-9,12,15,18-all-cis-tetraenoyl-CoA + CO2 + CoA  (cytosol)
   Genes: ELOVL5 or ELOVL1 or ELOVL4 or ELOVL3 or ELOVL7 or ELOVL6 or ELOVL2

13. MAR02397, EC 1.1.1.330
   3-oxo-tetracosa-9,12,15,18-all-cis-tetraenoyl-CoA + H+ + NADPH => 3(S)-hydroxy-tetracosa-12,15,18,21-all-cis-tetraenoyl-CoA + NADP+  (cytosol)
   Genes: HSD17B12
   Evidence: PMID 10970790, 10970790

14. MAR02399, EC 4.2.1.134
   3(S)-hydroxy-tetracosa-12,15,18,21-all-cis-tetraenoyl-CoA => 2-trans-9,12,15,18-all-cis-tetracosapentaenoyl-CoA + H2O  (cytosol)
   Genes: HACD3 or HIGD2A or HACD1 or HACD4 or HACD2
   Evidence: PMID 10970790, 10970790

15. MAR02401, EC 1.3.1.93
   2-trans-9,12,15,18-all-cis-tetracosapentaenoyl-CoA + H+ + NADPH => (9Z,12Z,15Z,18Z)-tetracosatetraenoyl-CoA + NADP+  (cytosol)
   Genes: TECR or TECRL
   Evidence: PMID 10970790, 10970790, 10970790

16. MAR02403
   (9Z,12Z,15Z,18Z)-tetracosatetraenoyl-CoA + H+ + NADPH + O2 => (6Z,9Z,12Z,15Z,18Z)-tetracosapentaenoyl-CoA + 2 H2O + NADP+  (cytosol)

17. MAR02415, EC 2.3.1.199
   dihomo-gamma-linolenoyl-CoA + H+ + malonyl-CoA => 3-oxo-docosa-cis,cis,cis-10,13,16-trienoyl-CoA + CO2 + CoA  (cytosol)
   Genes: ELOVL5 or ELOVL1 or ELOVL4 or ELOVL3 or ELOVL7 or ELOVL6 or ELOVL2
   Evidence: PMID 10970790, 10970790

18. MAR02417, EC 1.1.1.330
   3-oxo-docosa-cis,cis,cis-10,13,16-trienoyl-CoA + H+ + NADPH => 3(S)-hydroxy-10,13,16-all-cis-docosatrienoyl-CoA + NADP+  (cytosol)
   Genes: HSD17B12
   Evidence: PMID 10970790, 10970790

19. MAR02419, EC 4.2.1.134
   3(S)-hydroxy-10,13,16-all-cis-docosatrienoyl-CoA => H2O + trans,cis,cis,cis-2,10,13,16-docosatetraenoyl-CoA  (cytosol)
   Genes: HACD3 or HIGD2A or HACD1 or HACD4 or HACD2
   Evidence: PMID 10970790, 10970790

20. MAR02421, EC 1.3.1.93
   H+ + NADPH + trans,cis,cis,cis-2,10,13,16-docosatetraenoyl-CoA => 10,13,16-docosatrienoyl-CoA + NADP+  (cytosol)
   Genes: TECR or TECRL
   Evidence: PMID 10970790, 10970790

21. MAR02408, EC 1.3.3.6
   (6Z,9Z,12Z,15Z,18Z)-tetracosapentaenoyl-CoA + FAD => FADH2 + trans-2-all-cis-6,9,12,15,18-tetracosahexaenoyl-CoA  (peroxisome)
   Genes: ACOX3 or ACOX1
   Evidence: PMID 11734209, 11734209

22. MAR02409, EC 4.2.1.17
   H2O + trans-2-all-cis-6,9,12,15,18-tetracosahexaenoyl-CoA => 3(S)-hydroxy-tetracosa-6,9,12,15,18-all-cis-pentaenoyl-CoA  (peroxisome)
   Genes: HADHA and EHHADH and ECI1 and ECI2
   Evidence: PMID 11734209, 11734209

23. MAR02410, EC 1.1.1.35, 1.1.1.211
   3(S)-hydroxy-tetracosa-6,9,12,15,18-all-cis-pentaenoyl-CoA + NAD+ => 3-oxo-all-cis-6,9,12,15,18-tetracosapentaenoyl-CoA + H+ + NADH  (peroxisome)
   Genes: ACAA1 and EHHADH and HSD17B4
   Evidence: PMID 11734209, 11734209

24. (4Z,7Z,10Z,13Z,16Z)-docosapentaenoyl-CoA:acetyl-CoA C-acyltransferase, EC 2.3.1.16
   3-oxo-all-cis-6,9,12,15,18-tetracosapentaenoyl-CoA + CoA => (4Z,7Z,10Z,13Z,16Z)-docosapentaenoyl-CoA + acetyl-CoA  (peroxisome)
   Genes: ACAA1 and MYO5B
   Evidence: PMID 11734209, 11734209

25. MAR03469, EC 2.3.1.16
   (4Z,7Z,10Z)-hexadecatrienoyl-CoA + acetyl-CoA <=> 3-oxo-(6Z,9Z,12Z)-octadecatrienoyl-CoA + CoA  (peroxisome)
   Genes: ACAA1 and MYO5B
   Evidence: PMID 10407780, 7775433

26. MAR03468, EC 1.1.1.35, 1.1.1.211
   3(S)-hydroxy-(6Z,9Z,12Z)-octadecatrienoyl-CoA + NAD+ <=> 3-oxo-(6Z,9Z,12Z)-octadecatrienoyl-CoA + H+ + NADH  (peroxisome)
   Genes: ACAA1 and EHHADH and HSD17B4
   Evidence: PMID 10407780, 7775433

27. MAR02423, EC 2.3.1.199
   H+ + linoleoyl-CoA + malonyl-CoA => 3-oxoeicosa-cis,cis-11,14-dienoyl-CoA + CO2 + CoA  (cytosol)
   Genes: ELOVL5 or ELOVL1 or ELOVL4 or ELOVL3 or ELOVL7 or ELOVL6 or ELOVL2
   Evidence: PMID 10970790, 10970790

28. MAR02426, EC 1.1.1.330
   3-oxoeicosa-cis,cis-11,14-dienoyl-CoA + H+ + NADPH => (3S)-hydroxy-eicosa-cis,cis-11,14-dienoyl-CoA + NADP+  (cytosol)
   Genes: HSD17B12
   Evidence: PMID 10970790, 10970790

29. MAR02428, EC 4.2.1.134
   (3S)-hydroxy-eicosa-cis,cis-11,14-dienoyl-CoA => H2O + trans,cis,cis-2,11,14-eicosatrienoyl-CoA  (cytosol)
   Genes: HACD3 or HIGD2A or HACD1 or HACD4 or HACD2
   Evidence: PMID 10970790, 10970790

30. MAR02430, EC 1.3.1.93
   H+ + NADPH + trans,cis,cis-2,11,14-eicosatrienoyl-CoA => (11Z,14Z)-eicosadienoyl-CoA + NADP+  (cytosol)
   Genes: TECR or TECRL
   Evidence: PMID 10970790, 10970790

31. MAR02433, EC 2.3.1.199
   (11Z,14Z)-eicosadienoyl-CoA + H+ + malonyl-CoA => 3-oxodocasa-cis,cis-13,16-dienoyl-CoA + CO2 + CoA  (cytosol)
   Genes: ELOVL5 or ELOVL1 or ELOVL4 or ELOVL3 or ELOVL7 or ELOVL6 or ELOVL2
   Evidence: PMID 10970790, 10970790

32. MAR02434, EC 1.1.1.330
   3-oxodocasa-cis,cis-13,16-dienoyl-CoA + H+ + NADPH => (3S)-hydroxy-docasa-cis,cis-13,16-dienoyl-CoA + NADP+  (cytosol)
   Genes: HSD17B12
   Evidence: PMID 10970790, 10970790

33. MAR02435, EC 4.2.1.134
   (3S)-hydroxy-docasa-cis,cis-13,16-dienoyl-CoA => H2O + trans,cis,cis-2,13,16-docasatrienoyl-CoA  (cytosol)
   Genes: HACD3 or HIGD2A or HACD1 or HACD4 or HACD2
   Evidence: PMID 10970790, 10970790

34. MAR02436, EC 1.3.1.93
   H+ + NADPH + trans,cis,cis-2,13,16-docasatrienoyl-CoA => (13Z,16Z)-docosadienoyl-CoA + NADP+  (cytosol)
   Genes: TECR or TECRL
   Evidence: PMID 10970790, 10970790

35. MAR03444, EC 1.3.8.7, 1.3.8.8, 1.3.8.9, 1.3.99.-
   arachidonyl-CoA + FAD => 2-trans-cis,cis,cis,cis-4,8,11,14-eicosapentaenoyl-CoA + FADH2  (mitochondria)
   Genes: ACADVL or ACADL or ACADM or ACAD9
   Evidence: PMID 10407780, 7775433

36. MAR03445, EC 5.3.3.8
   2-trans-cis,cis,cis,cis-4,8,11,14-eicosapentaenoyl-CoA => trans-3-cis-5,8,11,14-eicosapentaenoyl-CoA  (mitochondria)
   Genes: ECI1 or ECI2
   Evidence: PMID 7775433, 10407780, 7775433, 10407780

37. MAR03446, EC 1.3.1.34
   2-trans-cis,cis,cis,cis-4,8,11,14-eicosapentaenoyl-CoA + H+ + NADPH => NADP+ + trans-3-cis-8,11,14-eicosatetraenoyl-CoA  (mitochondria)
   Genes: DECR1
   Evidence: PMID 10407780, 7775433

38. MAR03447, EC 5.3.3.8, 5.3.3.-
   trans-3-cis-8,11,14-eicosatetraenoyl-CoA => trans-2-cis,cis,cis-8,11,14-eicosatetraenoyl-CoA  (mitochondria)
   Genes: ECH1 or ECI1 or ECI2
   Evidence: PMID 10407780, 7775433

39. MAR03449, EC 4.2.1.17
   H2O + trans-2-cis,cis,cis-8,11,14-eicosatetraenoyl-CoA => 3(S)-hydroxy-dihomo-gamma-linolenoyl-CoA  (mitochondria)
   Genes: HADHA
   Evidence: PMID 7775433, 10407780, 10970790, 10970790

40. MAR03450, EC 1.1.1.35, 1.1.1.211
   3(S)-hydroxy-dihomo-gamma-linolenoyl-CoA + NAD+ => 3-oxo-dihomo-gamma-linolenoyl-CoA + H+ + NADH  (mitochondria)
   Genes: HSD17B10 and HADHA and HADH
   Evidence: PMID 7775433, 10407780, 10970790, 10970790

41. MAR03448, EC 1.3.8.7, 1.3.8.8, 1.3.8.9, 1.3.99.-
   dihomo-gamma-linolenoyl-CoA + FAD => FADH2 + trans-2-cis,cis,cis-8,11,14-eicosatetraenoyl-CoA  (mitochondria)
   Genes: ACADVL or ACADL or ACADM or ACAD9

42. MAR03452, EC 1.3.8.7, 1.3.8.8, 1.3.8.9, 1.3.99.-
   FAD + gamma-linolenoyl-CoA => (2E,6Z,9Z,12Z)-octadecatetraenoyl-CoA + FADH2  (mitochondria)
   Genes: ACADVL or ACADL or ACADM or ACAD9
   Evidence: PMID 10407780, 7775433

43. MAR03453, EC 4.2.1.17
   (2E,6Z,9Z,12Z)-octadecatetraenoyl-CoA + H2O => 3(S)-hydroxy-(6Z,9Z,12Z)-octadecatrienoyl-CoA  (mitochondria)
   Genes: HADHA
   Evidence: PMID 10407780, 7775433

44. MAR03454, EC 1.1.1.35, 1.1.1.211
   3(S)-hydroxy-(6Z,9Z,12Z)-octadecatrienoyl-CoA + NAD+ <=> 3-oxo-(6Z,9Z,12Z)-octadecatrienoyl-CoA + H+ + NADH  (mitochondria)
   Genes: HSD17B10 and HADHA and HADH
   Evidence: PMID 10407780, 7775433

45. MAR03455, EC 2.3.1.16, 1.1.1.211
   (4Z,7Z,10Z)-hexadecatrienoyl-CoA + acetyl-CoA <=> 3-oxo-(6Z,9Z,12Z)-octadecatrienoyl-CoA + CoA  (mitochondria)
   Genes: HADHA and HADHB and ACAA2
   Evidence: PMID 10407780, 7775433

46. MAR03456, EC 1.3.8.7, 1.3.8.8, 1.3.8.9, 1.3.99.-
   (4Z,7Z,10Z)-hexadecatrienoyl-CoA + O2 => (2E,4Z,7Z,10Z)-hexadecatetraenoyl-CoA + H2O2  (mitochondria)
   Genes: ACADVL or ACADL or ACADM or ACAD9
   Evidence: PMID 10407780, 7775433

47. MAR03457, EC 1.3.1.34
   (2E,4Z,7Z,10Z)-hexadecatetraenoyl-CoA + H+ + NADPH <=> (3Z,7Z,10Z)-hexadecatrienoyl-CoA + NADP+  (mitochondria)
   Genes: DECR1
   Evidence: PMID 10407780, 7775433

48. MAR03458, EC 5.3.3.8
   (3Z,7Z,10Z)-hexadecatrienoyl-CoA => trans,cis,cis-2,7,10-hexadecatrienoyl-CoA  (mitochondria)
   Genes: ECI1 or ECI2
   Evidence: PMID 10407780, 7775433

49. MAR03459, EC 1.3.3.6
   arachidonyl-CoA + FAD => 2-trans-cis,cis,cis,cis-4,8,11,14-eicosapentaenoyl-CoA + FADH2  (peroxisome)
   Genes: ACOX3 or ACOX1
   Evidence: PMID 10407780, 7775433

50. MAR03460, EC 5.3.3.8
   2-trans-cis,cis,cis,cis-4,8,11,14-eicosapentaenoyl-CoA => trans-3-cis-5,8,11,14-eicosapentaenoyl-CoA  (peroxisome)
   Genes: HADHA and EHHADH and ECI1 and ECI2
   Evidence: PMID 7775433, 10407780, 7775433, 10407780

51. MAR03461, EC 1.3.1.34
   2-trans-cis,cis,cis,cis-4,8,11,14-eicosapentaenoyl-CoA + H+ + NADPH => NADP+ + trans-3-cis-8,11,14-eicosatetraenoyl-CoA  (peroxisome)
   Genes: DECR2
   Evidence: PMID 10407780, 7775433

52. MAR03462, EC 5.3.3.8
   trans-3-cis-8,11,14-eicosatetraenoyl-CoA => trans-2-cis,cis,cis-8,11,14-eicosatetraenoyl-CoA  (peroxisome)
   Genes: HADHA and EHHADH and ECI1 and ECI2
   Evidence: PMID 10407780, 7775433

53. MAR03463, EC 4.2.1.17
   H2O + trans-2-cis,cis,cis-8,11,14-eicosatetraenoyl-CoA => 3(S)-hydroxy-dihomo-gamma-linolenoyl-CoA  (peroxisome)
   Genes: HADHA and EHHADH and ECI1 and ECI2
   Evidence: PMID 7775433, 10407780, 10970790, 10970790

54. MAR03464, EC 1.1.1.35, 1.1.1.211
   3(S)-hydroxy-dihomo-gamma-linolenoyl-CoA + NAD+ => 3-oxo-dihomo-gamma-linolenoyl-CoA + H+ + NADH  (peroxisome)
   Genes: ACAA1 and EHHADH and HSD17B4
   Evidence: PMID 7775433, 10407780, 10970790, 10970790

55. MAR03466, EC 1.3.3.6
   FAD + gamma-linolenoyl-CoA => (2E,6Z,9Z,12Z)-octadecatetraenoyl-CoA + FADH2  (peroxisome)
   Genes: ACOX3 or ACOX1
   Evidence: PMID 10407780, 7775433

56. MAR03467, EC 4.2.1.17
   (2E,6Z,9Z,12Z)-octadecatetraenoyl-CoA + H2O => 3(S)-hydroxy-(6Z,9Z,12Z)-octadecatrienoyl-CoA  (peroxisome)
   Genes: HADHA and EHHADH and ECI1 and ECI2
   Evidence: PMID 10407780, 7775433

57. MAR03470, EC 1.3.3.6
   (4Z,7Z,10Z)-hexadecatrienoyl-CoA + FAD => (2E,4Z,7Z,10Z)-hexadecatetraenoyl-CoA + FADH2  (peroxisome)
   Genes: ACOX3 or ACOX1
   Evidence: PMID 10407780, 7775433

58. MAR03471, EC 1.3.1.34
   (2E,4Z,7Z,10Z)-hexadecatetraenoyl-CoA + H+ + NADPH <=> (3Z,7Z,10Z)-hexadecatrienoyl-CoA + NADP+  (peroxisome)
   Genes: DECR2
   Evidence: PMID 10407780, 7775433

59. MAR03472, EC 5.3.3.8
   (3Z,7Z,10Z)-hexadecatrienoyl-CoA => trans,cis,cis-2,7,10-hexadecatrienoyl-CoA  (peroxisome)
   Genes: HADHA and EHHADH and ECI1 and ECI2
   Evidence: PMID 10407780, 7775433

Genes: FADS2, FADS1, FADS3, ELOVL5, ELOVL1, ELOVL4, ELOVL3, ELOVL7, ELOVL6, ELOVL2, TECR, TECRL, HSD17B12, HACD3, HIGD2A, HACD1, HACD4, HACD2, ACOX3, ACOX1, HADHA, EHHADH, ECI1, ECI2, ACAA1, HSD17B4, MYO5B, ACADVL, ACADL, ACADM, ACAD9, DECR1, ECH1, HSD17B10, HADH, HADHB, ACAA2, DECR2